Lactobacillus rhamnosus strain Lrh38 (Tjmoutinho/Lactobacillus): Glutathione metabolism
Organism: Lacticaseibacillus rhamnosus
5 reactions and 6 genes.
The model file names no subsystems; reactions are grouped by the subsystem or pathway that their identifiers have in BiGG, VMH, KEGG or MetaCyc, so a group may be only a fragment of its pathway.

reaction | equation | compartment | EC | gene rule | PMID
rxn00650_c: L-cysteinylglycine dipeptidase | H2O + Cys-Gly ⇌ Glycine + L-Cysteine | cytosol | 3.4.11.1, 3.4.11.2, 3.4.11.23 | 47715_._279_._peg_._1322 or (47715_._279_._peg_._2888 or 47715_._279_._peg_._603) | -
rxn00646_c: L-Glutamate:L-cysteine gamma-ligase (ADP-forming) | ATP + L-Glutamate + L-Cysteine → ADP + Phosphate + H+ + gamma-Glutamylcysteine | cytosol | 6.3.2.2 | 47715_._279_._peg_._1977 | -
rxn00350_c: glutathione gamma-glutamylaminopeptidase | L-Glutamate + Cys-Gly → H2O + GSH | cytosol | 2.3.2.2, 3.4.19.13 | - | -
rxn00205_c: Glutathione:hydrogen-peroxide oxidoreductase | H2O2 + 2 GSH → 2 H2O + Oxidized glutathione | cytosol | 1.11.1.9 | 47715_._279_._peg_._1669 or 47715_._279_._peg_._1669 | -
rxn06060_c: Thiosulfate:thiol sulfurtransferase | 2 GSH + H2S2O3 ⇌ H+ + Sulfite + Oxidized glutathione + H2S | cytosol | 2.8.1.3 | 47715_._279_._peg_._2566 | -